De Novo Triacylglycerol Biosynthesis TG(22:4(7Z,10Z,13Z,16Z)/22:5(7Z,10Z,13Z,16Z,19Z)/22:5(7Z,10Z,13Z,16Z,19Z)) (SMP0092380, PW093401)

Organism: Rattus norvegicus
Category: Metabolic

Reactions and transport
1. NADH + Dihydroxyacetone phosphate + Hydrogen Ion => NAD + Glycerol 3-phosphate; enzyme: Glycerol-3-phosphate dehydrogenase [NAD(+)], cytoplasmic (Gpd1l)
2. Glycerol 3-phosphate + Adrenoyl-CoA => Coenzyme A + LPA(22:4(7Z,10Z,13Z,16Z)/0:0); enzyme: Glycerol-3-phosphate acyltransferase 2, mitochondrial (Gpat2)
3. Transport: LPA(22:4(7Z,10Z,13Z,16Z)/0:0) [Mitochondrial Outer Membrane] => LPA(22:4(7Z,10Z,13Z,16Z)/0:0) [Endoplasmic Reticulum Membrane]
4. Clupanodonoyl-CoA + LPA(22:4(7Z,10Z,13Z,16Z)/0:0) => Coenzyme A + PA(22:4(7Z,10Z,13Z,16Z)/22:5(7Z,10Z,13Z,16Z,19Z)); enzyme: 1-acylglycerol-3-phosphate O-acyltransferase 1
5. Water + PA(22:4(7Z,10Z,13Z,16Z)/22:5(7Z,10Z,13Z,16Z,19Z)) => DG(22:4(7Z,10Z,13Z,16Z)/22:5(7Z,10Z,13Z,16Z,19Z)/0:0) + Phosphate; enzyme: Lipin 2
6. DG(22:4(7Z,10Z,13Z,16Z)/22:5(7Z,10Z,13Z,16Z,19Z)/0:0) + Clupanodonoyl-CoA => TG(22:4(7Z,10Z,13Z,16Z)/22:5(7Z,10Z,13Z,16Z,19Z)/22:5(7Z,10Z,13Z,16Z,19Z)) + Coenzyme A; enzyme: Diacylglycerol O-acyltransferase (Dgat1)

Linked pathways
Glycolysis via Dihydroxyacetone phosphate

Proteins
Glycerol-3-phosphate dehydrogenase [NAD(+)] (Gpd1l, D3ZAP9); Glycerol-3-phosphate acyltransferase 2, mitochondrial (Gpat2, D3ZI76); 1-acylglycerol-3-phosphate O-acyltransferase 1; Lipin 2; Diacylglycerol O-acyltransferase 1 (Dgat1, Q9ERM3)

Metabolites
Adrenoyl-CoA; Clupanodonoyl-CoA; Coenzyme A; DG(22:4(7Z,10Z,13Z,16Z)/22:5(7Z,10Z,13Z,16Z,19Z)/0:0); Dihydroxyacetone phosphate; Glycerol 3-phosphate; Hydrogen Ion; LPA(22:4(7Z,10Z,13Z,16Z)/0:0); NAD; NADH; PA(22:4(7Z,10Z,13Z,16Z)/22:5(7Z,10Z,13Z,16Z,19Z)); Phosphate; TG(22:4(7Z,10Z,13Z,16Z)/22:5(7Z,10Z,13Z,16Z,19Z)/22:5(7Z,10Z,13Z,16Z,19Z)); Water

Summary
A triglyceride (TG, triacylglycerol, TAG, or triacylglyceride) is an ester derived from glycerol and three fatty acids. Triglycerides are the main constituents of body fat in humans and other animals, as well as vegetable fat. They are also present in the blood to enable the bidirectional transference of adipose fat and blood glucose from the liver, and are a major component of human skin oils (Wikipedia). De novo biosynthesis of triglycerides is also known as the phosphatidic acid pathway, and it is mainly associated with the liver and adipose tissue. All membrane-localized enzymes are coloured dark green in the image. First, dihydroxyacetone phosphate (or glycerone phosphate) from glycolysis is used by the cytosolic enzyme glycerol-3-phosphate dehydrogenase [NAD(+)] to synthesize sn-glycerol 3-phosphate. Second, the mitochondrial outer membrane enzyme glycerol-3-phosphate acyltransferase esterifies an acyl-group to the sn-1 position of sn-glycerol 3-phosphate to form 1-acyl-sn-glycerol 3-phosphate (lysophosphatidic acid or LPA). The next three steps are localized to the endoplasmic reticulum membrane. The enzyme 1-acyl-sn-glycerol-3-phosphate acyltransferase converts LPA into phosphatidic acid (1,2-diacyl-sn-glycerol 3-phosphate) by esterifying an acyl-group to the sn-2 position of the glycerol backbone. Next, magnesium-dependent phosphatidate phosphatase catalyzes the conversion of phosphatidic acid into diacylglycerol. Last, the enzyme diacylglycerol O-acyltransferase synthesizes triacylglycerol from diacylglycerol and a fatty acyl-CoA.